Reactions with no subsystem in an organism or community that the file does not name (part 19 of 106)
Subsystem of modelKMX_Humantransferin (edkerk/pcSecYeastSpecies), a genome-scale metabolic model of an organism or community that the file does not name. It holds 17128 reactions and 738 genes.

3745. r_KLMA_10655_subunit_degradation
   2037 ATP + 2037 H2O + KLMA 10655 subunit => 2037 H+ + 2037 ADP + 2037 phosphate + 101 L-glycine + 124 L-serine + 89 L-glutamate + 62 L-glutamine + 79 L-aspartate + 107 L-alanine + 57 L-asparagine + 78 L-arginine + 95 L-threonine + 34 L-cysteine + 25 L-tryptophan + 48 L-methionine + 138 L-leucine + 96 L-valine + 79 L-isoleucine + 92 L-lysine + 66 L-proline + 38 L-histidine + 89 L-phenylalanine + 71 L-tyrosine  (cytoplasm)

3746. KLMA_10655_cycle_accumulation
   KLMA_10655_misf => KLMA_10655_misf2  (endoplasmic reticulum)

3747. KLMA_10655 Mature
   KLMA_10655[Golgi] => KLMA 10655 mature[Golgi]  (Golgi)

3748. KLMA 10656 M9 ERAD2B
   KLMA_10656_M9_misf => KLMA_10656_M9_misf_G1  (endoplasmic reticulum)

3749. KLMA 10656 M9 GPImisfoldII
   KLMA_10656_M9_misf_G3 => KLMA_10656_M9_misf_G4  (endoplasmic reticulum)

3750. KLMA_10656_M9_Survaliancecplx formation of misfoled protein_Yos9p_Hrd3p_Hrd1p_Usa1p_Der1p
   KLMA_10656_M9_misf_G4 => KLMA_10656_M9_misf_G5  (endoplasmic reticulum)

3751. KLMA_10656_degradation_misfolding_c
   KLMA 10656 misfolding => KLMA 10656 subunit  (cytoplasm)

3752. r_KLMA_10656_subunit_degradation
   1493 ATP + 1493 H2O + KLMA 10656 subunit => 1493 H+ + 1493 ADP + 1493 phosphate + 59 L-glycine + 97 L-serine + 57 L-glutamate + 36 L-glutamine + 73 L-aspartate + 69 L-alanine + 55 L-asparagine + 50 L-arginine + 69 L-threonine + 20 L-cysteine + 17 L-tryptophan + 29 L-methionine + 106 L-leucine + 71 L-valine + 82 L-isoleucine + 77 L-lysine + 61 L-proline + 25 L-histidine + 53 L-phenylalanine + 44 L-tyrosine  (cytoplasm)

3753. KLMA 10656 M9 cycle accumulation
   KLMA_10656_M9_misf => KLMA_10656_M9_misf2  (endoplasmic reticulum)

3754. KLMA 10656 M8 GLNG Golgi N linked glycosylation I sec Och1p complex
   9 GDP-alpha-D-mannose[Golgi] + KLMA 10656 M8[Golgi] => 9 GDP[Golgi] + KLMA 10656 M8 GNG G1[Golgi]  (Golgi)

3755. KLMA 10656 M8 GLNG Golgi N linked glycosylation II sec MPOLI complex
   9 GDP-alpha-D-mannose[Golgi] + KLMA 10656 M8 GNG G1[Golgi] => 9 GDP[Golgi] + KLMA 10656 M8 GNG G2[Golgi]  (Golgi)

3756. KLMA 10656 M8 GLNG Golgi N linked glycosylation III sec MPoLII complex
   70.2 GDP-alpha-D-mannose[Golgi] + KLMA 10656 M8 GNG G2[Golgi] => 70.2 GDP[Golgi] + KLMA 10656 M8 GNG G3[Golgi]  (Golgi)

3757. KLMA 10656 M8 GLNG Golgi N linked glycosylation II sec Mnn1p Mnn2p Mnn5p complex
   9 GDP-alpha-D-mannose[Golgi] + KLMA 10656 M8 GNG G3[Golgi] => 9 GDP[Golgi] + KLMA 10656 M8 GNG G4[Golgi]  (Golgi)

3758. KLMA_10656_M8_GNG_G4 Mature
   KLMA 10656 M8 GNG G4[Golgi] => KLMA 10656 M8 GNG G4 mature[Golgi]  (Golgi)

3759. KLMA 10658 OG M1 M9 ERAD2B
   KLMA_10658_OG_M1_M9_misf => KLMA_10658_OG_M1_M9_misf_G1  (endoplasmic reticulum)

3760. KLMA 10658 OG M1 M9 GPImisfoldII
   KLMA_10658_OG_M1_M9_misf_G3 => KLMA_10658_OG_M1_M9_misf_G4  (endoplasmic reticulum)

3761. KLMA_10658_OG_M1_M9_Survaliancecplx formation of misfoled protein_Yos9p_Hrd3p_Hrd1p_Usa1p_Der1p
   KLMA_10658_OG_M1_M9_misf_G4 => KLMA_10658_OG_M1_M9_misf_G5  (endoplasmic reticulum)

3762. KLMA_10658_degradation_misfolding_c
   KLMA 10658 misfolding => KLMA 10658 subunit  (cytoplasm)

3763. r_KLMA_10658_subunit_degradation
   1162 ATP + 1162 H2O + KLMA 10658 subunit => 1162 H+ + 1162 ADP + 1162 phosphate + 43 L-glycine + 73 L-serine + 49 L-glutamate + 34 L-glutamine + 45 L-aspartate + 61 L-alanine + 45 L-asparagine + 45 L-arginine + 53 L-threonine + 14 L-cysteine + 15 L-tryptophan + 27 L-methionine + 83 L-leucine + 50 L-valine + 53 L-isoleucine + 52 L-lysine + 40 L-proline + 19 L-histidine + 49 L-phenylalanine + 45 L-tyrosine  (cytoplasm)

3764. KLMA 10658 OG M1 M9 cycle accumulation
   KLMA_10658_OG_M1_M9_misf => KLMA_10658_OG_M1_M9_misf2  (endoplasmic reticulum)

3765. KLMA 10658 OG M1 M8 GLNG Golgi N linked glycosylation I sec Och1p complex
   GDP-alpha-D-mannose[Golgi] + KLMA 10658 OG M1 M8[Golgi] => GDP[Golgi] + KLMA 10658 OG M1 M8 GNG G1[Golgi]  (Golgi)

3766. KLMA 10658 OG M1 M8 GLNG Golgi N linked glycosylation II sec MPOLI complex
   GDP-alpha-D-mannose[Golgi] + KLMA 10658 OG M1 M8 GNG G1[Golgi] => GDP[Golgi] + KLMA 10658 OG M1 M8 GNG G2[Golgi]  (Golgi)

3767. KLMA 10658 OG M1 M8 GLNG Golgi N linked glycosylation III sec MPoLII complex
   7.8 GDP-alpha-D-mannose[Golgi] + KLMA 10658 OG M1 M8 GNG G2[Golgi] => 7.8 GDP[Golgi] + KLMA 10658 OG M1 M8 GNG G3[Golgi]  (Golgi)

3768. KLMA 10658 OG M1 M8 GLNG Golgi N linked glycosylation II sec Mnn1p Mnn2p Mnn5p complex
   GDP-alpha-D-mannose[Golgi] + KLMA 10658 OG M1 M8 GNG G3[Golgi] => GDP[Golgi] + KLMA 10658 OG M1 M8 GNG G4[Golgi]  (Golgi)

3769. KLMA 10658 OG M1 M8 GNG G4 GLOG Golgi O linked manosylation I sec Kre2p ktr1p ktr3p complex
   6 GDP-alpha-D-mannose[Golgi] + KLMA 10658 OG M1 M8 GNG G4[Golgi] => 6 GDP[Golgi] + KLMA 10658 OG M1 M8 GNG G4 GOG G1[Golgi]  (Golgi)

3770. KLMA 10658 OG M1 M8 GNG G4 GLOG Golgi O linked manosylation II sec Mnn1p complex
   4 GDP-alpha-D-mannose[Golgi] + KLMA 10658 OG M1 M8 GNG G4 GOG G1[Golgi] => 4 GDP[Golgi] + KLMA 10658 OG M1 M8 GNG G4 GOG G2[Golgi]  (Golgi)

3771. KLMA_10658_OG_M1_M8_GNG_G4_GOG_G2 Mature
   KLMA 10658 OG M1 M8 GNG G4 GOG G2[Golgi] => KLMA 10658 OG M1 M8 GNG G4 GOG G2 mature[Golgi]  (Golgi)

3772. KLMA_10678_ERAD2B
   KLMA_10678_misf => KLMA_10678_misf_G1  (endoplasmic reticulum)

3773. KLMA_10678_ER no real function3
   KLMA_10678_misf_G1 => KLMA_10678_misf_G2  (endoplasmic reticulum)

3774. KLMA_10678_ER no real function4
   KLMA_10678_misf_G2 => KLMA_10678_misf_G3  (endoplasmic reticulum)

3775. KLMA 10678 GPImisfoldII
   KLMA_10678_misf_G3 => KLMA_10678_misf_G4  (endoplasmic reticulum)

3776. KLMA_10678_Survaliancecplx formation of misfoled protein_Yos9p_Hrd3p_Hrd1p_Usa1p_Der1p
   KLMA_10678_misf_G4 => KLMA_10678_misf_G5  (endoplasmic reticulum)

3777. KLMA 10678 ERAD sec Dsk2p Rad23p Uba1p complex
   KLMA 10678 misf G6 => KLMA 10678 misfolding  (cytoplasm)

3778. KLMA_10678_degradation_misfolding_c
   KLMA 10678 misfolding => KLMA 10678 subunit  (cytoplasm)

3779. r_KLMA_10678_subunit_degradation
   1749 ATP + 1749 H2O + KLMA 10678 subunit => 1749 H+ + 1749 ADP + 1749 phosphate + 67 L-glycine + 99 L-serine + 89 L-glutamate + 41 L-glutamine + 72 L-aspartate + 86 L-alanine + 72 L-asparagine + 63 L-arginine + 75 L-threonine + 12 L-cysteine + 14 L-tryptophan + 41 L-methionine + 152 L-leucine + 88 L-valine + 123 L-isoleucine + 81 L-lysine + 49 L-proline + 17 L-histidine + 60 L-phenylalanine + 46 L-tyrosine  (cytoplasm)

3780. KLMA_10678_cycle_accumulation
   KLMA_10678_misf => KLMA_10678_misf2  (endoplasmic reticulum)

3781. KLMA_10678 Mature
   KLMA_10678[Golgi] => KLMA 10678 mature[Golgi]  (Golgi)

3782. KLMA 10684 M9 ERAD2B
   KLMA_10684_M9_misf => KLMA_10684_M9_misf_G1  (endoplasmic reticulum)

3783. KLMA 10684 M9 GPImisfoldII
   KLMA_10684_M9_misf_G3 => KLMA_10684_M9_misf_G4  (endoplasmic reticulum)

3784. KLMA_10684_M9_Survaliancecplx formation of misfoled protein_Yos9p_Hrd3p_Hrd1p_Usa1p_Der1p
   KLMA_10684_M9_misf_G4 => KLMA_10684_M9_misf_G5  (endoplasmic reticulum)

3785. KLMA_10684_degradation_misfolding_c
   KLMA 10684 misfolding => KLMA 10684 subunit  (cytoplasm)

3786. r_KLMA_10684_subunit_degradation
   374 ATP + 374 H2O + KLMA 10684 subunit => 374 H+ + 374 ADP + 374 phosphate + 16 L-glycine + 24 L-serine + 10 L-glutamate + 11 L-glutamine + 10 L-aspartate + 21 L-alanine + 9 L-asparagine + 14 L-arginine + 28 L-threonine + 4 L-cysteine + 5 L-tryptophan + 10 L-methionine + 33 L-leucine + 21 L-valine + 16 L-isoleucine + 6 L-lysine + 13 L-proline + 6 L-histidine + 16 L-phenylalanine + 16 L-tyrosine  (cytoplasm)

3787. KLMA 10684 M9 cycle accumulation
   KLMA_10684_M9_misf => KLMA_10684_M9_misf2  (endoplasmic reticulum)

3788. KLMA 10684 M8 GLNG Golgi N linked glycosylation I sec Och1p complex
   3 GDP-alpha-D-mannose[Golgi] + KLMA 10684 M8[Golgi] => 3 GDP[Golgi] + KLMA 10684 M8 GNG G1[Golgi]  (Golgi)

3789. KLMA 10684 M8 GLNG Golgi N linked glycosylation II sec MPOLI complex
   3 GDP-alpha-D-mannose[Golgi] + KLMA 10684 M8 GNG G1[Golgi] => 3 GDP[Golgi] + KLMA 10684 M8 GNG G2[Golgi]  (Golgi)

3790. KLMA 10684 M8 GLNG Golgi N linked glycosylation III sec MPoLII complex
   23.4 GDP-alpha-D-mannose[Golgi] + KLMA 10684 M8 GNG G2[Golgi] => 23.4 GDP[Golgi] + KLMA 10684 M8 GNG G3[Golgi]  (Golgi)

3791. KLMA 10684 M8 GLNG Golgi N linked glycosylation II sec Mnn1p Mnn2p Mnn5p complex
   3 GDP-alpha-D-mannose[Golgi] + KLMA 10684 M8 GNG G3[Golgi] => 3 GDP[Golgi] + KLMA 10684 M8 GNG G4[Golgi]  (Golgi)

3792. KLMA_10684_M8_GNG_G4 Mature
   KLMA 10684 M8 GNG G4[Golgi] => KLMA 10684 M8 GNG G4 mature[Golgi]  (Golgi)

3793. KLMA 10689 GPI G6 M9 ERAD2B
   KLMA_10689_GPI_G6_M9_misf => KLMA_10689_GPI_G6_M9_misf_G1  (endoplasmic reticulum)

3794. KLMA_10689_GPI_G6_M9_Survaliancecplx formation of misfoled protein_Yos9p_Hrd3p_Hrd1p_Usa1p_Der1p
   KLMA_10689_GPI_G6_M9_misf_G4 => KLMA_10689_GPI_G6_M9_misf_G5  (endoplasmic reticulum)

3795. KLMA_10689_degradation_misfolding_c
   KLMA 10689 misfolding => KLMA 10689 subunit  (cytoplasm)

3796. r_KLMA_10689_subunit_degradation
   369 ATP + 369 H2O + KLMA 10689 subunit => 369 H+ + 369 ADP + 369 phosphate + 9 L-glycine + 24 L-serine + 30 L-glutamate + 23 L-glutamine + 14 L-aspartate + 14 L-alanine + 20 L-asparagine + 14 L-arginine + 17 L-threonine + 2 L-cysteine + L-tryptophan + 4 L-methionine + 32 L-leucine + 13 L-valine + 20 L-isoleucine + 19 L-lysine + 3 L-proline + 6 L-histidine + 14 L-phenylalanine + 6 L-tyrosine  (cytoplasm)

3797. KLMA 10689 GPI G6 M9 cycle accumulation
   KLMA_10689_GPI_G6_M9_misf => KLMA_10689_GPI_G6_M9_misf2  (endoplasmic reticulum)

3798. KLMA 10689 GPI G6 M8 GLNG Golgi N linked glycosylation I sec Och1p complex
   GDP-alpha-D-mannose[Golgi] + KLMA 10689 GPI G6 M8[Golgi] => GDP[Golgi] + KLMA 10689 GPI G6 M8 GNG G1[Golgi]  (Golgi)

3799. KLMA 10689 GPI G6 M8 GLNG Golgi N linked glycosylation II sec MPOLI complex
   GDP-alpha-D-mannose[Golgi] + KLMA 10689 GPI G6 M8 GNG G1[Golgi] => GDP[Golgi] + KLMA 10689 GPI G6 M8 GNG G2[Golgi]  (Golgi)

3800. KLMA 10689 GPI G6 M8 GLNG Golgi N linked glycosylation III sec MPoLII complex
   7.8 GDP-alpha-D-mannose[Golgi] + KLMA 10689 GPI G6 M8 GNG G2[Golgi] => 7.8 GDP[Golgi] + KLMA 10689 GPI G6 M8 GNG G3[Golgi]  (Golgi)

3801. KLMA 10689 GPI G6 M8 GLNG Golgi N linked glycosylation II sec Mnn1p Mnn2p Mnn5p complex
   GDP-alpha-D-mannose[Golgi] + KLMA 10689 GPI G6 M8 GNG G3[Golgi] => GDP[Golgi] + KLMA 10689 GPI G6 M8 GNG G4[Golgi]  (Golgi)

3802. KLMA_10689_GPI_G6_M8_GNG_G4 Mature
   KLMA 10689 GPI G6 M8 GNG G4[Golgi] => KLMA 10689 GPI G6 M8 GNG G4 mature[Golgi]  (Golgi)

3803. KLMA_10692 folding into m
   KLMA 10692 peptide => KLMA 10692 folding  (mitochondrion)

3804. KLMA_10692 Misfolding
   KLMA 10692 folding => KLMA 10692 misfolding  (mitochondrion)

3805. KLMA_10692 Misfolding
   KLMA 10692 misfolding => KLMA 10692 subunit  (mitochondrion)

3806. KLMA_10695 folding into m
   KLMA 10695 peptide => KLMA 10695 folding  (mitochondrion)

3807. KLMA_10695 Misfolding
   KLMA 10695 folding => KLMA 10695 misfolding  (mitochondrion)

3808. KLMA_10695 Misfolding
   KLMA 10695 misfolding => KLMA 10695 subunit  (mitochondrion)

3809. KLMA 10707 OG M1 ERAD2B
   KLMA_10707_OG_M1_misf => KLMA_10707_OG_M1_misf_G1  (endoplasmic reticulum)

3810. KLMA_10707_OG_M1_ER no real function3
   KLMA_10707_OG_M1_misf_G1 => KLMA_10707_OG_M1_misf_G2  (endoplasmic reticulum)

3811. KLMA_10707_OG_M1_ER no real function4
   KLMA_10707_OG_M1_misf_G2 => KLMA_10707_OG_M1_misf_G3  (endoplasmic reticulum)

3812. KLMA 10707 OG M1 GPImisfoldII
   KLMA_10707_OG_M1_misf_G3 => KLMA_10707_OG_M1_misf_G4  (endoplasmic reticulum)

3813. KLMA 10707 OG M1 sec Cue1p Ubc6p Ubc7p Hrd1p Hrd3p Der1p complex
   KLMA_10707_OG_M1_misf_G4 => KLMA_10707_OG_M1_misf_G5  (endoplasmic reticulum)

3814. KLMA 10707 OG M1 ERADM2 sec Cue1p Ubc6p Ubc7p Doa10p complex
   KLMA_10707_OG_M1_misf_G4 => KLMA_10707_OG_M1_misf_G5  (endoplasmic reticulum)

3815. KLMA_10707_degradation_misfolding_c
   KLMA 10707 misfolding => KLMA 10707 subunit  (cytoplasm)

3816. r_KLMA_10707_subunit_degradation
   557 ATP + 557 H2O + KLMA 10707 subunit => 557 H+ + 557 ADP + 557 phosphate + 27 L-glycine + 31 L-serine + 28 L-glutamate + 17 L-glutamine + 40 L-aspartate + 24 L-alanine + 20 L-asparagine + 24 L-arginine + 13 L-threonine + 2 L-cysteine + 12 L-tryptophan + 12 L-methionine + 38 L-leucine + 30 L-valine + 20 L-isoleucine + 20 L-lysine + 22 L-proline + 15 L-histidine + 19 L-phenylalanine + 16 L-tyrosine  (cytoplasm)

3817. KLMA 10707 OG M1 cycle accumulation
   KLMA_10707_OG_M1_misf => KLMA_10707_OG_M1_misf2  (endoplasmic reticulum)

3818. KLMA 10707 OG M1 GLOG Golgi O linked manosylation I sec Kre2p ktr1p ktr3p complex
   3 GDP-alpha-D-mannose[Golgi] + KLMA 10707 OG M1[Golgi] => 3 GDP[Golgi] + KLMA 10707 OG M1 GOG G1[Golgi]  (Golgi)

3819. KLMA 10707 OG M1 GLOG Golgi O linked manosylation II sec Mnn1p complex
   2 GDP-alpha-D-mannose[Golgi] + KLMA 10707 OG M1 GOG G1[Golgi] => 2 GDP[Golgi] + KLMA 10707 OG M1 GOG G2[Golgi]  (Golgi)

3820. KLMA_10707_OG_M1_GOG_G2 Mature
   KLMA 10707 OG M1 GOG G2[Golgi] => KLMA 10707 OG M1 GOG G2 mature[Golgi]  (Golgi)

3821. KLMA_10707_OG_M1_GOG_G2_mature_GLER3_final demand
   KLMA_10707_mature => KLMA_10707_folding  (endoplasmic reticulum)

3822. KLMA 10710 M9 ERAD2B
   KLMA_10710_M9_misf => KLMA_10710_M9_misf_G1  (endoplasmic reticulum)

3823. KLMA 10710 M9 GPImisfoldII
   KLMA_10710_M9_misf_G3 => KLMA_10710_M9_misf_G4  (endoplasmic reticulum)

3824. KLMA 10710 M9 sec Cue1p Ubc6p Ubc7p Hrd1p Hrd3p Der1p complex
   KLMA_10710_M9_misf_G4 => KLMA_10710_M9_misf_G5  (endoplasmic reticulum)

3825. KLMA 10710 M9 ERADM2 sec Cue1p Ubc6p Ubc7p Doa10p complex
   KLMA_10710_M9_misf_G4 => KLMA_10710_M9_misf_G5  (endoplasmic reticulum)

3826. KLMA_10710_degradation_misfolding_c
   KLMA 10710 misfolding => KLMA 10710 subunit  (cytoplasm)

3827. r_KLMA_10710_subunit_degradation
   1540 ATP + 1540 H2O + KLMA 10710 subunit => 1540 H+ + 1540 ADP + 1540 phosphate + 72 L-glycine + 80 L-serine + 75 L-glutamate + 37 L-glutamine + 64 L-aspartate + 89 L-alanine + 38 L-asparagine + 44 L-arginine + 63 L-threonine + 15 L-cysteine + 13 L-tryptophan + 36 L-methionine + 131 L-leucine + 78 L-valine + 90 L-isoleucine + 76 L-lysine + 60 L-proline + 25 L-histidine + 66 L-phenylalanine + 34 L-tyrosine  (cytoplasm)

3828. KLMA 10710 M9 cycle accumulation
   KLMA_10710_M9_misf => KLMA_10710_M9_misf2  (endoplasmic reticulum)

3829. KLMA 10710 M8 GLNG Golgi N linked glycosylation I sec Och1p complex
   5 GDP-alpha-D-mannose[Golgi] + KLMA 10710 M8[Golgi] => 5 GDP[Golgi] + KLMA 10710 M8 GNG G1[Golgi]  (Golgi)

3830. KLMA 10710 M8 GLNG Golgi N linked glycosylation II sec MPOLI complex
   5 GDP-alpha-D-mannose[Golgi] + KLMA 10710 M8 GNG G1[Golgi] => 5 GDP[Golgi] + KLMA 10710 M8 GNG G2[Golgi]  (Golgi)

3831. KLMA 10710 M8 GLNG Golgi N linked glycosylation III sec MPoLII complex
   39 GDP-alpha-D-mannose[Golgi] + KLMA 10710 M8 GNG G2[Golgi] => 39 GDP[Golgi] + KLMA 10710 M8 GNG G3[Golgi]  (Golgi)

3832. KLMA 10710 M8 GLNG Golgi N linked glycosylation II sec Mnn1p Mnn2p Mnn5p complex
   5 GDP-alpha-D-mannose[Golgi] + KLMA 10710 M8 GNG G3[Golgi] => 5 GDP[Golgi] + KLMA 10710 M8 GNG G4[Golgi]  (Golgi)

3833. KLMA_10710_M8_GNG_G4 Mature
   KLMA 10710 M8 GNG G4[Golgi] => KLMA 10710 M8 GNG G4 mature[Golgi]  (Golgi)

3834. KLMA_10710_M8_GNG_G4_mature_GLER3_final demand
   KLMA_10710_mature => KLMA_10710_folding  (endoplasmic reticulum)

3835. KLMA_10712 folding into m
   KLMA 10712 peptide => KLMA 10712 folding  (mitochondrion)

3836. KLMA_10712 Misfolding
   KLMA 10712 folding => KLMA 10712 misfolding  (mitochondrion)

3837. KLMA_10712 Misfolding
   KLMA 10712 misfolding => KLMA 10712 subunit  (mitochondrion)

3838. KLMA_10717_ERAD2B
   KLMA_10717_misf => KLMA_10717_misf_G1  (endoplasmic reticulum)

3839. KLMA_10717_ER no real function3
   KLMA_10717_misf_G1 => KLMA_10717_misf_G2  (endoplasmic reticulum)

3840. KLMA_10717_ER no real function4
   KLMA_10717_misf_G2 => KLMA_10717_misf_G3  (endoplasmic reticulum)

3841. KLMA 10717 GPImisfoldII
   KLMA_10717_misf_G3 => KLMA_10717_misf_G4  (endoplasmic reticulum)

3842. KLMA_10717_Survaliancecplx formation of misfoled protein_Yos9p_Hrd3p_Hrd1p_Usa1p_Der1p
   KLMA_10717_misf_G4 => KLMA_10717_misf_G5  (endoplasmic reticulum)

3843. KLMA 10717 ERAD sec Dsk2p Rad23p Uba1p complex
   KLMA 10717 misf G6 => KLMA 10717 misfolding  (cytoplasm)

3844. KLMA_10717_degradation_misfolding_c
   KLMA 10717 misfolding => KLMA 10717 subunit  (cytoplasm)

3845. r_KLMA_10717_subunit_degradation
   180 ATP + 180 H2O + KLMA 10717 subunit => 180 H+ + 180 ADP + 180 phosphate + 20 L-glycine + 7 L-serine + L-glutamate + 6 L-glutamine + 3 L-aspartate + 16 L-alanine + 2 L-asparagine + 4 L-arginine + 7 L-threonine + 4 L-cysteine + 3 L-methionine + 20 L-leucine + 15 L-valine + 14 L-isoleucine + 3 L-lysine + 3 L-proline + 7 L-phenylalanine + 5 L-tyrosine  (cytoplasm)

3846. KLMA_10717_cycle_accumulation
   KLMA_10717_misf => KLMA_10717_misf2  (endoplasmic reticulum)

3847. KLMA_10717 Mature
   KLMA_10717[Golgi] => KLMA 10717 mature[Golgi]  (Golgi)

3848. KLMA_10739_ERAD2B
   KLMA_10739_misf => KLMA_10739_misf_G1  (endoplasmic reticulum)

3849. KLMA_10739_ER no real function3
   KLMA_10739_misf_G1 => KLMA_10739_misf_G2  (endoplasmic reticulum)

3850. KLMA_10739_ER no real function4
   KLMA_10739_misf_G2 => KLMA_10739_misf_G3  (endoplasmic reticulum)

3851. KLMA 10739 GPImisfoldII
   KLMA_10739_misf_G3 => KLMA_10739_misf_G4  (endoplasmic reticulum)

3852. KLMA_10739_Survaliancecplx formation of misfoled protein_Yos9p_Hrd3p_Hrd1p_Usa1p_Der1p
   KLMA_10739_misf_G4 => KLMA_10739_misf_G5  (endoplasmic reticulum)

3853. KLMA 10739 ERAD sec Dsk2p Rad23p Uba1p complex
   KLMA 10739 misf G6 => KLMA 10739 misfolding  (cytoplasm)

3854. KLMA_10739_degradation_misfolding_c
   KLMA 10739 misfolding => KLMA 10739 subunit  (cytoplasm)

3855. r_KLMA_10739_subunit_degradation
   531 ATP + 531 H2O + KLMA 10739 subunit => 531 H+ + 531 ADP + 531 phosphate + 21 L-glycine + 26 L-serine + 29 L-glutamate + 11 L-glutamine + 24 L-aspartate + 27 L-alanine + 19 L-asparagine + 18 L-arginine + 19 L-threonine + 8 L-cysteine + 12 L-tryptophan + 12 L-methionine + 24 L-leucine + 27 L-valine + 17 L-isoleucine + 27 L-lysine + 25 L-proline + 10 L-histidine + 31 L-phenylalanine + 23 L-tyrosine  (cytoplasm)

3856. KLMA_10739_cycle_accumulation
   KLMA_10739_misf => KLMA_10739_misf2  (endoplasmic reticulum)

3857. KLMA_10739 Mature
   KLMA_10739[Golgi] => KLMA 10739 mature[Golgi]  (Golgi)

3858. KLMA 10739 mature transportFromGolgiToOthercompartment
   KLMA 10739 mature[Golgi] => KLMA 10739 folding[Golgi]  (Golgi)

3859. KLMA_10741 folding into n
   KLMA 10741 peptide => KLMA 10741 folding  (nucleus)

3860. KLMA_10741 Misfolding
   KLMA 10741 folding => KLMA 10741 misfolding  (nucleus)

3861. KLMA_10741 Misfolding
   KLMA 10741 misfolding => KLMA 10741 subunit  (nucleus)

3862. KLMA 10762 M9 ERAD2B
   KLMA_10762_M9_misf => KLMA_10762_M9_misf_G1  (endoplasmic reticulum)

3863. KLMA 10762 M9 GPImisfoldII
   KLMA_10762_M9_misf_G3 => KLMA_10762_M9_misf_G4  (endoplasmic reticulum)

3864. KLMA_10762_M9_Survaliancecplx formation of misfoled protein_Yos9p_Hrd3p_Hrd1p_Usa1p_Der1p
   KLMA_10762_M9_misf_G4 => KLMA_10762_M9_misf_G5  (endoplasmic reticulum)

3865. KLMA_10762_degradation_misfolding_c
   KLMA 10762 misfolding => KLMA 10762 subunit  (cytoplasm)

3866. r_KLMA_10762_subunit_degradation
   326 ATP + 326 H2O + KLMA 10762 subunit => 326 H+ + 326 ADP + 326 phosphate + 6 L-glycine + 27 L-serine + 5 L-glutamate + 8 L-glutamine + 5 L-aspartate + 8 L-alanine + 9 L-asparagine + 7 L-arginine + 19 L-threonine + 5 L-cysteine + 6 L-tryptophan + 6 L-methionine + 36 L-leucine + 14 L-valine + 30 L-isoleucine + 11 L-lysine + 12 L-proline + 9 L-histidine + 14 L-phenylalanine + 15 L-tyrosine  (cytoplasm)

3867. KLMA 10762 M9 cycle accumulation
   KLMA_10762_M9_misf => KLMA_10762_M9_misf2  (endoplasmic reticulum)

3868. KLMA 10762 M8 GLNG Golgi N linked glycosylation I sec Och1p complex
   2 GDP-alpha-D-mannose[Golgi] + KLMA 10762 M8[Golgi] => 2 GDP[Golgi] + KLMA 10762 M8 GNG G1[Golgi]  (Golgi)

3869. KLMA 10762 M8 GLNG Golgi N linked glycosylation II sec MPOLI complex
   2 GDP-alpha-D-mannose[Golgi] + KLMA 10762 M8 GNG G1[Golgi] => 2 GDP[Golgi] + KLMA 10762 M8 GNG G2[Golgi]  (Golgi)

3870. KLMA 10762 M8 GLNG Golgi N linked glycosylation III sec MPoLII complex
   15.6 GDP-alpha-D-mannose[Golgi] + KLMA 10762 M8 GNG G2[Golgi] => 15.6 GDP[Golgi] + KLMA 10762 M8 GNG G3[Golgi]  (Golgi)

3871. KLMA 10762 M8 GLNG Golgi N linked glycosylation II sec Mnn1p Mnn2p Mnn5p complex
   2 GDP-alpha-D-mannose[Golgi] + KLMA 10762 M8 GNG G3[Golgi] => 2 GDP[Golgi] + KLMA 10762 M8 GNG G4[Golgi]  (Golgi)

3872. KLMA_10762_M8_GNG_G4 Mature
   KLMA 10762 M8 GNG G4[Golgi] => KLMA 10762 M8 GNG G4 mature[Golgi]  (Golgi)

3873. KLMA_10772 folding into n
   KLMA 10772 peptide => KLMA 10772 folding  (nucleus)

3874. KLMA_10772 Misfolding
   KLMA 10772 folding => KLMA 10772 misfolding  (nucleus)

3875. KLMA_10772 Misfolding
   KLMA 10772 misfolding => KLMA 10772 subunit  (nucleus)

3876. KLMA 10782 OG M1 ERAD2B
   KLMA_10782_OG_M1_misf => KLMA_10782_OG_M1_misf_G1  (endoplasmic reticulum)

3877. KLMA_10782_OG_M1_ER no real function3
   KLMA_10782_OG_M1_misf_G1 => KLMA_10782_OG_M1_misf_G2  (endoplasmic reticulum)

3878. KLMA_10782_OG_M1_ER no real function4
   KLMA_10782_OG_M1_misf_G2 => KLMA_10782_OG_M1_misf_G3  (endoplasmic reticulum)

3879. KLMA 10782 OG M1 GPImisfoldII
   KLMA_10782_OG_M1_misf_G3 => KLMA_10782_OG_M1_misf_G4  (endoplasmic reticulum)

3880. KLMA_10782_OG_M1_Survaliancecplx formation of misfoled protein_Yos9p_Hrd3p_Hrd1p_Usa1p_Der1p
   KLMA_10782_OG_M1_misf_G4 => KLMA_10782_OG_M1_misf_G5  (endoplasmic reticulum)

3881. KLMA_10782_degradation_misfolding_c
   KLMA 10782 misfolding => KLMA 10782 subunit  (cytoplasm)

3882. r_KLMA_10782_subunit_degradation
   384 ATP + 384 H2O + KLMA 10782 subunit => 384 H+ + 384 ADP + 384 phosphate + 20 L-glycine + 20 L-serine + 16 L-glutamate + 8 L-glutamine + 8 L-aspartate + 14 L-alanine + 8 L-asparagine + 11 L-arginine + 18 L-threonine + 5 L-cysteine + 11 L-tryptophan + 7 L-methionine + 39 L-leucine + 13 L-valine + 26 L-isoleucine + 15 L-lysine + 9 L-proline + 7 L-histidine + 25 L-phenylalanine + 17 L-tyrosine  (cytoplasm)

3883. KLMA 10782 OG M1 cycle accumulation
   KLMA_10782_OG_M1_misf => KLMA_10782_OG_M1_misf2  (endoplasmic reticulum)

3884. KLMA 10782 OG M1 GLOG Golgi O linked manosylation I sec Kre2p ktr1p ktr3p complex
   6 GDP-alpha-D-mannose[Golgi] + KLMA 10782 OG M1[Golgi] => 6 GDP[Golgi] + KLMA 10782 OG M1 GOG G1[Golgi]  (Golgi)

3885. KLMA 10782 OG M1 GLOG Golgi O linked manosylation II sec Mnn1p complex
   4 GDP-alpha-D-mannose[Golgi] + KLMA 10782 OG M1 GOG G1[Golgi] => 4 GDP[Golgi] + KLMA 10782 OG M1 GOG G2[Golgi]  (Golgi)

3886. KLMA_10782_OG_M1_GOG_G2 Mature
   KLMA 10782 OG M1 GOG G2[Golgi] => KLMA 10782 OG M1 GOG G2 mature[Golgi]  (Golgi)

3887. KLMA_10787_DSB_PDI_II_PDI1_ERV2_Ero1p_complex Formation of folding complex with Kar2ATP and disulfide bond formation
   PDI-ox + KLMA_10787_Kar2ATPcplx => PDI + KLMA_10787_DSB  (endoplasmic reticulum)

3888. KLMA 10787 DSB OG M1 M9 GPImisfoldII
   KLMA_10787_DSB_OG_M1_M9_misf_G3 => KLMA_10787_DSB_OG_M1_M9_misf_G4  (endoplasmic reticulum)

3889. KLMA_10787_DSB_OG_M1_M9_Survaliancecplx formation of misfoled protein_Yos9p_Hrd3p_Hrd1p_Usa1p_Der1p
   KLMA_10787_DSB_OG_M1_M9_misf_G4 => KLMA_10787_DSB_OG_M1_M9_misf_G5  (endoplasmic reticulum)

3890. KLMA_10787_degradation_misfolding_c
   KLMA 10787 misfolding => KLMA 10787 subunit  (cytoplasm)

3891. r_KLMA_10787_subunit_degradation
   609 ATP + 609 H2O + KLMA 10787 subunit => 609 H+ + 609 ADP + 609 phosphate + 46 L-glycine + 27 L-serine + 36 L-glutamate + 10 L-glutamine + 24 L-aspartate + 32 L-alanine + 25 L-asparagine + 15 L-arginine + 30 L-threonine + 5 L-cysteine + 4 L-tryptophan + 9 L-methionine + 32 L-leucine + 43 L-valine + 30 L-isoleucine + 41 L-lysine + 13 L-proline + 10 L-histidine + 18 L-phenylalanine + 20 L-tyrosine  (cytoplasm)

3892. KLMA 10787 DSB OG M1 M8 GLNG Golgi N linked glycosylation I sec Och1p complex
   4 GDP-alpha-D-mannose[Golgi] + KLMA 10787 DSB OG M1 M8[Golgi] => 4 GDP[Golgi] + KLMA 10787 DSB OG M1 M8 GNG G1[Golgi]  (Golgi)

3893. KLMA 10787 DSB OG M1 M8 GLNG Golgi N linked glycosylation II sec MPOLI complex
   4 GDP-alpha-D-mannose[Golgi] + KLMA 10787 DSB OG M1 M8 GNG G1[Golgi] => 4 GDP[Golgi] + KLMA 10787 DSB OG M1 M8 GNG G2[Golgi]  (Golgi)

3894. KLMA 10787 DSB OG M1 M8 GLNG Golgi N linked glycosylation III sec MPoLII complex
   31.2 GDP-alpha-D-mannose[Golgi] + KLMA 10787 DSB OG M1 M8 GNG G2[Golgi] => 31.2 GDP[Golgi] + KLMA 10787 DSB OG M1 M8 GNG G3[Golgi]  (Golgi)

3895. KLMA 10787 DSB OG M1 M8 GLNG Golgi N linked glycosylation II sec Mnn1p Mnn2p Mnn5p complex
   4 GDP-alpha-D-mannose[Golgi] + KLMA 10787 DSB OG M1 M8 GNG G3[Golgi] => 4 GDP[Golgi] + KLMA 10787 DSB OG M1 M8 GNG G4[Golgi]  (Golgi)

3896. KLMA 10787 DSB OG M1 M8 GNG G4 GLOG Golgi O linked manosylation I sec Kre2p ktr1p ktr3p complex
   6 GDP-alpha-D-mannose[Golgi] + KLMA 10787 DSB OG M1 M8 GNG G4[Golgi] => 6 GDP[Golgi] + KLMA 10787 DSB OG M1 M8 GNG G4 GOG G1[Golgi]  (Golgi)

3897. KLMA 10787 DSB OG M1 M8 GNG G4 GLOG Golgi O linked manosylation II sec Mnn1p complex
   4 GDP-alpha-D-mannose[Golgi] + KLMA 10787 DSB OG M1 M8 GNG G4 GOG G1[Golgi] => 4 GDP[Golgi] + KLMA 10787 DSB OG M1 M8 GNG G4 GOG G2[Golgi]  (Golgi)

3898. KLMA_10787_DSB_OG_M1_M8_GNG_G4_GOG_G2 Mature
   KLMA 10787 DSB OG M1 M8 GNG G4 GOG G2[Golgi] => KLMA 10787 DSB OG M1 M8 GNG G4 GOG G2 mature[Golgi]  (Golgi)

3899. KLMA_10788_ERAD2B
   KLMA_10788_misf => KLMA_10788_misf_G1  (endoplasmic reticulum)

3900. KLMA_10788_ER no real function3
   KLMA_10788_misf_G1 => KLMA_10788_misf_G2  (endoplasmic reticulum)

3901. KLMA_10788_ER no real function4
   KLMA_10788_misf_G2 => KLMA_10788_misf_G3  (endoplasmic reticulum)

3902. KLMA 10788 GPImisfoldII
   KLMA_10788_misf_G3 => KLMA_10788_misf_G4  (endoplasmic reticulum)

3903. KLMA_10788_Survaliancecplx formation of misfoled protein_Yos9p_Hrd3p_Hrd1p_Usa1p_Der1p
   KLMA_10788_misf_G4 => KLMA_10788_misf_G5  (endoplasmic reticulum)

3904. KLMA 10788 ERAD sec Dsk2p Rad23p Uba1p complex
   KLMA 10788 misf G6 => KLMA 10788 misfolding  (cytoplasm)

3905. KLMA_10788_degradation_misfolding_c
   KLMA 10788 misfolding => KLMA 10788 subunit  (cytoplasm)

3906. r_KLMA_10788_subunit_degradation
   557 ATP + 557 H2O + KLMA 10788 subunit => 557 H+ + 557 ADP + 557 phosphate + 21 L-glycine + 28 L-serine + 13 L-glutamate + 13 L-glutamine + 11 L-aspartate + 27 L-alanine + 21 L-asparagine + 10 L-arginine + 28 L-threonine + 13 L-cysteine + 14 L-tryptophan + 16 L-methionine + 43 L-leucine + 26 L-valine + 49 L-isoleucine + 19 L-lysine + 15 L-proline + 6 L-histidine + 35 L-phenylalanine + 22 L-tyrosine  (cytoplasm)

3907. KLMA_10788_cycle_accumulation
   KLMA_10788_misf => KLMA_10788_misf2  (endoplasmic reticulum)

3908. KLMA_10788 Mature
   KLMA_10788[Golgi] => KLMA 10788 mature[Golgi]  (Golgi)

3909. KLMA_10789_ERAD2B
   KLMA_10789_misf => KLMA_10789_misf_G1  (endoplasmic reticulum)

3910. KLMA_10789_ER no real function3
   KLMA_10789_misf_G1 => KLMA_10789_misf_G2  (endoplasmic reticulum)

3911. KLMA_10789_ER no real function4
   KLMA_10789_misf_G2 => KLMA_10789_misf_G3  (endoplasmic reticulum)

3912. KLMA 10789 GPImisfoldII
   KLMA_10789_misf_G3 => KLMA_10789_misf_G4  (endoplasmic reticulum)

3913. KLMA_10789_Survaliancecplx formation of misfoled protein_Yos9p_Hrd3p_Hrd1p_Usa1p_Der1p
   KLMA_10789_misf_G4 => KLMA_10789_misf_G5  (endoplasmic reticulum)

3914. KLMA 10789 ERAD sec Dsk2p Rad23p Uba1p complex
   KLMA 10789 misf G6 => KLMA 10789 misfolding  (cytoplasm)

3915. KLMA_10789_degradation_misfolding_c
   KLMA 10789 misfolding => KLMA 10789 subunit  (cytoplasm)

3916. r_KLMA_10789_subunit_degradation
   757 ATP + 757 H2O + KLMA 10789 subunit => 757 H+ + 757 ADP + 757 phosphate + 44 L-glycine + 52 L-serine + 25 L-glutamate + 14 L-glutamine + 14 L-aspartate + 41 L-alanine + 28 L-asparagine + 18 L-arginine + 35 L-threonine + 13 L-cysteine + 11 L-tryptophan + 17 L-methionine + 61 L-leucine + 44 L-valine + 47 L-isoleucine + 30 L-lysine + 32 L-proline + 8 L-histidine + 35 L-phenylalanine + 15 L-tyrosine  (cytoplasm)

3917. KLMA_10789_cycle_accumulation
   KLMA_10789_misf => KLMA_10789_misf2  (endoplasmic reticulum)

3918. KLMA_10789 Mature
   KLMA_10789[Golgi] => KLMA 10789 mature[Golgi]  (Golgi)

3919. KLMA_10794 folding into mm
   KLMA_10794_peptide => KLMA_10794_folding  (mitochondrial membrane)

3920. KLMA_10794 Misfolding
   KLMA_10794_folding => KLMA_10794_misfolding  (mitochondrial membrane)

3921. KLMA_10794 Misfolding
   KLMA_10794_misfolding => KLMA_10794_subunit  (mitochondrial membrane)

3922. KLMA_10797 folding into m
   KLMA 10797 peptide => KLMA 10797 folding  (mitochondrion)

3923. KLMA_10797 Misfolding
   KLMA 10797 folding => KLMA 10797 misfolding  (mitochondrion)

3924. KLMA_10797 Misfolding
   KLMA 10797 misfolding => KLMA 10797 subunit  (mitochondrion)

3925. KLMA_10804 folding into m
   KLMA 10804 peptide => KLMA 10804 folding  (mitochondrion)

3926. KLMA_10804 Misfolding
   KLMA 10804 folding => KLMA 10804 misfolding  (mitochondrion)

3927. KLMA_10804 Misfolding
   KLMA 10804 misfolding => KLMA 10804 subunit  (mitochondrion)

3928. KLMA_10807 folding into m
   KLMA 10807 peptide => KLMA 10807 folding  (mitochondrion)

3929. KLMA_10807 Misfolding
   KLMA 10807 folding => KLMA 10807 misfolding  (mitochondrion)

3930. KLMA_10807 Misfolding
   KLMA 10807 misfolding => KLMA 10807 subunit  (mitochondrion)

3931. KLMA 10811 M9 ERAD2B
   KLMA_10811_M9_misf => KLMA_10811_M9_misf_G1  (endoplasmic reticulum)

3932. KLMA 10811 M9 GPImisfoldII
   KLMA_10811_M9_misf_G3 => KLMA_10811_M9_misf_G4  (endoplasmic reticulum)

3933. KLMA 10811 M9 sec Cue1p Ubc6p Ubc7p Hrd1p Hrd3p Der1p complex
   KLMA_10811_M9_misf_G4 => KLMA_10811_M9_misf_G5  (endoplasmic reticulum)

3934. KLMA 10811 M9 ERADM2 sec Cue1p Ubc6p Ubc7p Doa10p complex
   KLMA_10811_M9_misf_G4 => KLMA_10811_M9_misf_G5  (endoplasmic reticulum)

3935. KLMA_10811_degradation_misfolding_c
   KLMA 10811 misfolding => KLMA 10811 subunit  (cytoplasm)

3936. r_KLMA_10811_subunit_degradation
   235 ATP + 235 H2O + KLMA 10811 subunit => 235 H+ + 235 ADP + 235 phosphate + 3 L-glycine + 10 L-serine + 16 L-glutamate + 13 L-glutamine + 9 L-aspartate + 11 L-alanine + 8 L-asparagine + 12 L-arginine + 4 L-threonine + 3 L-cysteine + 2 L-tryptophan + 3 L-methionine + 22 L-leucine + 14 L-valine + 13 L-isoleucine + 17 L-lysine + 5 L-proline + 2 L-histidine + 4 L-phenylalanine + 11 L-tyrosine  (cytoplasm)

3937. KLMA 10811 M9 cycle accumulation
   KLMA_10811_M9_misf => KLMA_10811_M9_misf2  (endoplasmic reticulum)

3938. KLMA 10811 M8 GLNG Golgi N linked glycosylation I sec Och1p complex
   3 GDP-alpha-D-mannose[Golgi] + KLMA 10811 M8[Golgi] => 3 GDP[Golgi] + KLMA 10811 M8 GNG G1[Golgi]  (Golgi)

3939. KLMA 10811 M8 GLNG Golgi N linked glycosylation II sec MPOLI complex
   3 GDP-alpha-D-mannose[Golgi] + KLMA 10811 M8 GNG G1[Golgi] => 3 GDP[Golgi] + KLMA 10811 M8 GNG G2[Golgi]  (Golgi)

3940. KLMA 10811 M8 GLNG Golgi N linked glycosylation III sec MPoLII complex
   23.4 GDP-alpha-D-mannose[Golgi] + KLMA 10811 M8 GNG G2[Golgi] => 23.4 GDP[Golgi] + KLMA 10811 M8 GNG G3[Golgi]  (Golgi)

3941. KLMA 10811 M8 GLNG Golgi N linked glycosylation II sec Mnn1p Mnn2p Mnn5p complex
   3 GDP-alpha-D-mannose[Golgi] + KLMA 10811 M8 GNG G3[Golgi] => 3 GDP[Golgi] + KLMA 10811 M8 GNG G4[Golgi]  (Golgi)

3942. KLMA_10811_M8_GNG_G4 Mature
   KLMA 10811 M8 GNG G4[Golgi] => KLMA 10811 M8 GNG G4 mature[Golgi]  (Golgi)

3943. KLMA_10811_M8_GNG_G4_mature_GLER3_final demand
   KLMA_10811_mature => KLMA_10811_folding  (endoplasmic reticulum)

3944. KLMA 10831 M9 ERAD2B
   KLMA_10831_M9_misf => KLMA_10831_M9_misf_G1  (endoplasmic reticulum)

3945. KLMA 10831 M9 GPImisfoldII
   KLMA_10831_M9_misf_G3 => KLMA_10831_M9_misf_G4  (endoplasmic reticulum)

3946. KLMA_10831_M9_Survaliancecplx formation of misfoled protein_Yos9p_Hrd3p_Hrd1p_Usa1p_Der1p
   KLMA_10831_M9_misf_G4 => KLMA_10831_M9_misf_G5  (endoplasmic reticulum)

3947. KLMA_10831_degradation_misfolding_c
   KLMA 10831 misfolding => KLMA 10831 subunit  (cytoplasm)

3948. r_KLMA_10831_subunit_degradation
   683 ATP + 683 H2O + KLMA 10831 subunit => 683 H+ + 683 ADP + 683 phosphate + 23 L-glycine + 40 L-serine + 18 L-glutamate + 15 L-glutamine + 18 L-aspartate + 35 L-alanine + 29 L-asparagine + 17 L-arginine + 37 L-threonine + 7 L-cysteine + 12 L-tryptophan + 12 L-methionine + 55 L-leucine + 40 L-valine + 60 L-isoleucine + 31 L-lysine + 15 L-proline + 6 L-histidine + 32 L-phenylalanine + 25 L-tyrosine  (cytoplasm)

3949. KLMA 10831 M9 cycle accumulation
   KLMA_10831_M9_misf => KLMA_10831_M9_misf2  (endoplasmic reticulum)

3950. KLMA 10831 M8 GLNG Golgi N linked glycosylation I sec Och1p complex
   5 GDP-alpha-D-mannose[Golgi] + KLMA 10831 M8[Golgi] => 5 GDP[Golgi] + KLMA 10831 M8 GNG G1[Golgi]  (Golgi)

3951. KLMA 10831 M8 GLNG Golgi N linked glycosylation II sec MPOLI complex
   5 GDP-alpha-D-mannose[Golgi] + KLMA 10831 M8 GNG G1[Golgi] => 5 GDP[Golgi] + KLMA 10831 M8 GNG G2[Golgi]  (Golgi)

3952. KLMA 10831 M8 GLNG Golgi N linked glycosylation III sec MPoLII complex
   39 GDP-alpha-D-mannose[Golgi] + KLMA 10831 M8 GNG G2[Golgi] => 39 GDP[Golgi] + KLMA 10831 M8 GNG G3[Golgi]  (Golgi)

3953. KLMA 10831 M8 GLNG Golgi N linked glycosylation II sec Mnn1p Mnn2p Mnn5p complex
   5 GDP-alpha-D-mannose[Golgi] + KLMA 10831 M8 GNG G3[Golgi] => 5 GDP[Golgi] + KLMA 10831 M8 GNG G4[Golgi]  (Golgi)

3954. KLMA_10831_M8_GNG_G4 Mature
   KLMA 10831 M8 GNG G4[Golgi] => KLMA 10831 M8 GNG G4 mature[Golgi]  (Golgi)

3955. KLMA_10834_DSB_PDI_II_PDI1_ERV2_Ero1p_complex Formation of folding complex with Kar2ATP and disulfide bond formation
   PDI-ox + KLMA_10834_Kar2ATPcplx => PDI + KLMA_10834_DSB  (endoplasmic reticulum)

3956. KLMA 10834 DSB M9 GPImisfoldII
   KLMA_10834_DSB_M9_misf_G3 => KLMA_10834_DSB_M9_misf_G4  (endoplasmic reticulum)

3957. KLMA_10834_DSB_M9_Survaliancecplx formation of misfoled protein_Yos9p_Hrd3p_Hrd1p_Usa1p_Der1p
   KLMA_10834_DSB_M9_misf_G4 => KLMA_10834_DSB_M9_misf_G5  (endoplasmic reticulum)

3958. KLMA_10834_degradation_misfolding_c
   KLMA 10834 misfolding => KLMA 10834 subunit  (cytoplasm)

3959. r_KLMA_10834_subunit_degradation
   591 ATP + 591 H2O + KLMA 10834 subunit => 591 H+ + 591 ADP + 591 phosphate + 25 L-glycine + 51 L-serine + 34 L-glutamate + 17 L-glutamine + 21 L-aspartate + 26 L-alanine + 40 L-asparagine + 9 L-arginine + 24 L-threonine + 8 L-cysteine + 5 L-tryptophan + 6 L-methionine + 45 L-leucine + 20 L-valine + 15 L-isoleucine + 27 L-lysine + 15 L-proline + 12 L-histidine + 26 L-phenylalanine + 30 L-tyrosine  (cytoplasm)

3960. KLMA 10834 DSB M8 GLNG Golgi N linked glycosylation I sec Och1p complex
   5 GDP-alpha-D-mannose[Golgi] + KLMA 10834 DSB M8[Golgi] => 5 GDP[Golgi] + KLMA 10834 DSB M8 GNG G1[Golgi]  (Golgi)

3961. KLMA 10834 DSB M8 GLNG Golgi N linked glycosylation II sec MPOLI complex
   5 GDP-alpha-D-mannose[Golgi] + KLMA 10834 DSB M8 GNG G1[Golgi] => 5 GDP[Golgi] + KLMA 10834 DSB M8 GNG G2[Golgi]  (Golgi)

3962. KLMA 10834 DSB M8 GLNG Golgi N linked glycosylation III sec MPoLII complex
   39 GDP-alpha-D-mannose[Golgi] + KLMA 10834 DSB M8 GNG G2[Golgi] => 39 GDP[Golgi] + KLMA 10834 DSB M8 GNG G3[Golgi]  (Golgi)

3963. KLMA 10834 DSB M8 GLNG Golgi N linked glycosylation II sec Mnn1p Mnn2p Mnn5p complex
   5 GDP-alpha-D-mannose[Golgi] + KLMA 10834 DSB M8 GNG G3[Golgi] => 5 GDP[Golgi] + KLMA 10834 DSB M8 GNG G4[Golgi]  (Golgi)

3964. KLMA_10834_DSB_M8_GNG_G4 Mature
   KLMA 10834 DSB M8 GNG G4[Golgi] => KLMA 10834 DSB M8 GNG G4 mature[Golgi]  (Golgi)

3965. KLMA_10836_ERAD2B
   KLMA_10836_misf => KLMA_10836_misf_G1  (endoplasmic reticulum)

3966. KLMA_10836_ER no real function3
   KLMA_10836_misf_G1 => KLMA_10836_misf_G2  (endoplasmic reticulum)

3967. KLMA_10836_ER no real function4
   KLMA_10836_misf_G2 => KLMA_10836_misf_G3  (endoplasmic reticulum)

3968. KLMA 10836 GPImisfoldII
   KLMA_10836_misf_G3 => KLMA_10836_misf_G4  (endoplasmic reticulum)

3969. KLMA_10836_Survaliancecplx formation of misfoled protein_Yos9p_Hrd3p_Hrd1p_Usa1p_Der1p
   KLMA_10836_misf_G4 => KLMA_10836_misf_G5  (endoplasmic reticulum)

3970. KLMA 10836 ERAD sec Dsk2p Rad23p Uba1p complex
   KLMA 10836 misf G6 => KLMA 10836 misfolding  (cytoplasm)

3971. KLMA_10836_degradation_misfolding_c
   KLMA 10836 misfolding => KLMA 10836 subunit  (cytoplasm)

3972. r_KLMA_10836_subunit_degradation
   674 ATP + 674 H2O + KLMA 10836 subunit => 674 H+ + 674 ADP + 674 phosphate + 49 L-glycine + 45 L-serine + 19 L-glutamate + 7 L-glutamine + 13 L-aspartate + 50 L-alanine + 25 L-asparagine + 16 L-arginine + 30 L-threonine + 13 L-cysteine + 15 L-tryptophan + 19 L-methionine + 46 L-leucine + 38 L-valine + 34 L-isoleucine + 16 L-lysine + 16 L-proline + 8 L-histidine + 37 L-phenylalanine + 24 L-tyrosine  (cytoplasm)

3973. KLMA_10836_cycle_accumulation
   KLMA_10836_misf => KLMA_10836_misf2  (endoplasmic reticulum)

3974. KLMA_10836 Mature
   KLMA_10836[Golgi] => KLMA 10836 mature[Golgi]  (Golgi)

3975. KLMA_20004_ERAD2B
   KLMA_20004_misf => KLMA_20004_misf_G1  (endoplasmic reticulum)

3976. KLMA_20004_ER no real function3
   KLMA_20004_misf_G1 => KLMA_20004_misf_G2  (endoplasmic reticulum)

3977. KLMA_20004_ER no real function4
   KLMA_20004_misf_G2 => KLMA_20004_misf_G3  (endoplasmic reticulum)

3978. KLMA 20004 GPImisfoldII
   KLMA_20004_misf_G3 => KLMA_20004_misf_G4  (endoplasmic reticulum)

3979. KLMA_20004_Survaliancecplx formation of misfoled protein_Yos9p_Hrd3p_Hrd1p_Usa1p_Der1p
   KLMA_20004_misf_G4 => KLMA_20004_misf_G5  (endoplasmic reticulum)

3980. KLMA 20004 ERAD sec Dsk2p Rad23p Uba1p complex
   KLMA 20004 misf G6 => KLMA 20004 misfolding  (cytoplasm)

3981. KLMA_20004_degradation_misfolding_c
   KLMA 20004 misfolding => KLMA 20004 subunit  (cytoplasm)